A KEGG organism pathway
Organism: Vibrio cholerae O1 2010EL-1786 (Prokaryotes > Bacteria > other Gammaproteobacteria > Vibrio)
Derived from the reference map by orthology, which does not show that the pathway is active here.
Only part of this genome's gene assignments is listed here.

Genes
* pnp (Vch1786_I0057): polynucleotide phosphorylase/polyadenylase [K00962; EC 2.7.7.8]
* ruvC (Vch1786_I1339): crossover junction endodeoxyribonuclease RuvC [K01159; EC 3.1.21.10]
* dnaB (Vch1786_I2674): replicative DNA helicase [K02314; EC 5.6.2.3]
* dnaG (Vch1786_I2823): DNA primase [K02316; EC 2.7.7.101]
* dnaE (Vch1786_I1738): DNA polymerase III subunit alpha [K02337; EC 2.7.7.7]
* dnaN (Vch1786_I2399): DNA polymerase III subunit beta [K02338; EC 2.7.7.7]
* holC (Vch1786_I1998): DNA polymerase III subunit chi [K02339; EC 2.7.7.7]
* holA (Vch1786_I0457): DNA polymerase III subunit delta [K02340; EC 2.7.7.7]
* holB (Vch1786_I1507): DNA polymerase III subunit delta' [K02341; EC 2.7.7.7]
* dnaQ (Vch1786_I1727): DNA polymerase III subunit epsilon [K02342; EC 2.7.7.7]
* Vch1786_I2584: DNA polymerase III subunit epsilon [K02342; EC 2.7.7.7]
* dnaZX (Vch1786_I0557): DNA polymerase III subunit gamma/tau [K02343; EC 2.7.7.7]
* holD (Vch1786_I0066): DNA polymerase III subunit psi [K02344; EC 2.7.7.7]
* priB (Vch1786_I2670): primosomal replication protein N [K02686]
* Vch1786_I0131: single-strand DNA-binding protein [K03111]
* ssb (Vch1786_I2707): single-stranded DNA-binding protein [K03111]
* topB (Vch1786_I1536): DNA topoisomerase III [K03169; EC 5.6.2.1]
* ruvA (Vch1786_I1338): holliday junction DNA helicase RuvA [K03550]
* ruvB (Vch1786_I1337): holliday junction DNA helicase RuvB [K03551; EC 5.6.2.4]
* recA (Vch1786_I2849): recombination protein RecA [K03553]
* recX (Vch1786_I2850): regulatory protein [K03565]
* recD (Vch1786_I1811): exodeoxyribonuclease V alpha subunit [K03581; EC 3.1.11.5]
* Vch1786_I1812: exodeoxyribonuclease V beta subunit [K03582; EC 3.1.11.5]
* recC (Vch1786_I1814): exodeoxyribonuclease V gamma subunit [K03583; EC 3.1.11.5]
* recO (Vch1786_I1951): DNA repair protein RecO (recombination protein O) [K03584]
* recF (Vch1786_I2398): DNA replication and repair protein RecF [K03629]
* recN (Vch1786_I0357): DNA repair protein RecN (Recombination protein N) [K03631]
* recQ (Vch1786_I2478): ATP-dependent DNA helicase RecQ [K03654; EC 5.6.2.4]
* uvrD (Vch1786_I2473): ATP-dependent DNA helicase UvrD/PcrA/SRS2 [K03657; EC 5.6.2.4]
* priA (Vch1786_I2171): primosomal protein N' (replication factor Y) (superfamily II helicase) [K04066; EC 5.6.2.4]
* recR (Vch1786_I0559): recombination protein RecR [K06187]

The pathway described above: Homologous recombination - Vibrio cholerae O1 2010EL-1786
KEGG pathway vce03440
Class: Genetic Information Processing > Replication and repair
